A KEGG organism pathway
Organism: Diaphorobacter sp. JS3050 (Prokaryotes > Bacteria > Betaproteobacteria > Diaphorobacter)
Genes are placed on KEGG's reference pathway by orthology. The organism may not use every step.
Only part of this genome's gene assignments is listed here.

Reactions
  D-Glucose 1-phosphate => UDP-glucose. UTP + D-Glucose 1-phosphate <=> Diphosphate + UDP-glucose (R00289, EC 2.7.7.9). Catalysed by UTP--glucose-1-phosphate uridylyltransferase: galU (HND92_12985).
  D-Ribulose 5-phosphate <=> D-Xylulose 5-phosphate (R01529, EC 5.1.3.1). Catalysed by ribulose-phosphate 3-epimerase: rpe (HND92_01830).

The pathway described above: Pentose and glucuronate interconversions - Diaphorobacter sp. JS3050
KEGG pathway dij00040
Class: Metabolism > Carbohydrate metabolism
